# Cardiolipin Biosynthesis CL(13:0/a-15:0/a-21:0/i-21:0) (SMP0271010)

Organism: Mus musculus
Category: Metabolite Pathway / Metabolic

## Summary
Cardiolipin (CL) is an important component of the inner mitochondrial membrane where it constitutes about 20% of the total lipid composition. It is essential for the optimal function of numerous enzymes that are involved in mitochondrial energy metabolism (Wikipedia). Cardiolipin biosynthesis occurs mainly in the mitochondria, but there also exists an alternative synthesis route for CDP-diacylglycerol that takes place in the endoplasmic reticulum. This second route may supplement this pathway. All membrane-localized enzymes are coloured dark green in the image. First, dihydroxyacetone phosphate (or glycerone phosphate) from glycolysis is used by the cytosolic enzyme glycerol-3-phosphate dehydrogenase [NAD(+)] to synthesize sn-glycerol 3-phosphate. Second, the mitochondrial outer membrane enzyme glycerol-3-phosphate acyltransferase esterifies an acyl-group to the sn-1 position of sn-glycerol 3-phosphate to form 1-acyl-sn-glycerol 3-phosphate (lysophosphatidic acid or LPA). Third, the enzyme 1-acyl-sn-glycerol-3-phosphate acyltransferase converts LPA into phosphatidic acid (PA or 1,2-diacyl-sn-glycerol 3-phosphate) by esterifying an acyl-group to the sn-2 position of the glycerol backbone. PA is then transferred to the inner mitochondrial membrane to continue cardiolipin synthesis. Fourth, magnesium-dependent phosphatidate cytidylyltransferase catalyzes the conversion of PA into CDP-diacylglycerol. Fifth, CDP-diacylglycerol--glycerol-3-phosphate 3-phosphatidyltransferase synthesizes phosphatidylglycerophosphate (PGP). Sixth, phosphatidylglycerophosphatase and protein-tyrosine phosphatase dephosphorylates PGP to form phosphatidylglycerol (PG). Last, cardiolipin synthase catalyzes the synthesis of cardiolipin by transferring a phosphatidyl group from a second CDP-diacylglycerol to PG. It requires a divalent metal cation cofactor.

## References
PMID 3027100, PMID 3755721, PMID 3015943, PMID 1721057, PMID 16682971, PMID 16141072